Path2Models BMID000000140529: Vitamin B6 metabolism
Organism: Nitrosomonas sp. AL212
8 reactions and 9 genes.
The model assigns no subsystems; reactions are grouped by the KEGG pathway of their KEGG reaction, so a group may be only a fragment of its pathway. Arrows are two-way because the pipeline did not curate directions.

1. pyridoxine 5'-phosphate synthase, EC 2.6.99.2
   H(+) + 2 H2O + pyridoxine 5'-phosphate(2-) + phosphate <=> 3-ammonio-2-oxopropyl phosphate(1-) + 1-deoxy-D-xylulose 5-phosphate(2-)  (intracellular)
   Genes: NAL212_1025 or MetaCyc_GHZ8_875_MONOMER
   KEGG R05838

2. R07406, EC 1.1.1.262
   2 H(+) + (2S)-2-amino-3-oxo-4-(phosphonatooxy)butanoate <=> 3-ammonio-2-oxopropyl phosphate(1-) + CO(2)  (intracellular)
   KEGG R07406

3. Pyridoxine 5-phosphate:oxygen oxidoreductase, EC 1.4.3.5
   dioxygen + pyridoxine 5'-phosphate(2-) <=> pyridoxal 5'-phosphate + hydrogen peroxide  (intracellular)
   KEGG R00278

4. O-Phospho-4-hydroxy-L-threonine phospho-lyase (adding water), EC 4.2.3.1
   H2O + 4-(phosphonooxy)-L-threonine <=> 4-hydroxy-L-threonine + phosphate  (intracellular)
   Genes: NAL212_1613
   KEGG R05086

5. NAD-dependent threonine 4-phosphate dehydrogenase, EC 1.1.1.262
   2 H(+) + NADH(2-) + (2S)-2-amino-3-oxo-4-(phosphonatooxy)butanoate <=> 4-(phosphonooxy)-L-threonine + NAD(+)  (intracellular)
   Genes: NAL212_0826 or MetaCyc_GHZ8_671_MONOMER
   KEGG R05681

6. 4-phospho-D-erythronate:NAD+ 2-oxidoreductase, EC 1.1.1.290
   H(+) + NADH(2-) + (R)-3-hydroxy-2-oxo-4-(phosphonatoooxy)butanoate <=> 4-O-phosphonato-D-erythronate(3-) + NAD(+)  (intracellular)
   Genes: MetaCyc_GHZ8_975_MONOMER
   KEGG R04210

7. D-erythrose 4-phosphate:NAD+ oxidoreductase, EC 1.2.1.72
   H2O + D-erythrose 4-phosphate(2-) + NAD(+) <=> 2 H(+) + NADH(2-) + 4-O-phosphonato-D-erythronate(3-)  (intracellular)
   Genes: MetaCyc_GHZ8_23_MONOMER
   KEGG R01825

8. O-Phospho-4-hydroxy-L-threonine:2-oxoglutarate aminotransferase, EC 2.6.1.52
   2-oxoglutarate + 4-(phosphonooxy)-L-threonine <=> (R)-3-hydroxy-2-oxo-4-(phosphonatoooxy)butanoate + L-glutamate  (intracellular)
   Genes: NAL212_1124 or MetaCyc_GHZ8_976_MONOMER
   KEGG R05085